One subsystem of Lactobacillus johnsonii strain 117k (Tjmoutinho/Lactobacillus), a genome-scale metabolic model of Lactobacillus johnsonii: 3 reactions and 1 gene.
The model file names no subsystems; reactions are grouped by the subsystem or pathway that their identifiers have in BiGG, VMH, KEGG or MetaCyc, so a group may be only a fragment of its pathway.

1. 4-hydroxy-5-phenyltetrahydro-1,3-oxazin-2-one:NAD+ oxidoreductase, EC 1.1.1.1
   NAD + 4-Hydroxy-5-phenyltetrahydro-1,3-oxazin-2-one <-> NADH + H+ + 5-Phenyl-1,3-oxazinane-2,4-dione  (cytosol)
   Genes: 33959_._333_._peg_._337

2. alcophosphamide:NAD+ oxidoreductase, EC 1.1.1.1
   NADH + H+ + Aldophosphamide <-> NAD + Alcophosphamide  (cytosol)
   Genes: 33959_._333_._peg_._337

3. 2-phenyl-1,3-propanediol monocarbamate:NAD+ oxidoreductase, EC 1.1.1.1
   NAD + 2-Phenyl-1,3-propanediol monocarbamate <-> NADH + H+ + 3-Carbamoyl-2-phenylpropionaldehyde  (cytosol)
   Genes: 33959_._333_._peg_._337

Subsystem: Drug metabolism - cytochrome P450